A KEGG organism pathway
Organism: Rhodopseudomonas sp. P2A-2r (Prokaryotes > Bacteria > Alphaproteobacteria > Rhodopseudomonas)
Projected from a reference pathway through KEGG orthologs, so not all of it need apply to this organism.
Only part of this genome's gene assignments is listed here.

Reaction sequence 1 (genes listed for only part of it)
1. Catechol => cis,cis-Muconate. Catechol + Oxygen <=> cis,cis-Muconate (R00817, EC 1.13.11.1). Catalysed by catechol 1,2-dioxygenase: ONR75_08390, ONR75_31910.
2. cis,cis-Muconate <=> (S)-5-Oxo-2,5-dihydrofuran-2-acetate (R06989, EC 5.5.1.1). Catalysed by muconate cycloisomerase: ONR75_03785.
3. (S)-5-Oxo-2,5-dihydrofuran-2-acetate => 2-Oxo-2,3-dihydrofuran-5-acetate. Reaction R06990.
4. 2-Oxo-2,3-dihydrofuran-5-acetate => 3-Oxoadipate. 2-Oxo-2,3-dihydrofuran-5-acetate + H2O <=> 3-Oxoadipate (R02991, EC 3.1.1.24). Catalysed by 3-oxoadipate enol-lactonase: pcaD (ONR75_12980).

Further reactions
- Catechol => 2-Hydroxymuconate semialdehyde. Catechol + Oxygen <=> 2-Hydroxymuconate semialdehyde (R00816, EC 1.13.11.2). Catalysed by catechol 2,3-dioxygenase: ONR75_02810.
- 2-Hydroxymuconate <=> gamma-Oxalocrotonate (R03966, EC 5.3.2.6). Catalysed by 4-oxalocrotonate tautomerase: ONR75_10305, ONR75_26235.
- 4-Methylcatechol => 2-Hydroxy-5-methyl-cis,cis-muconic semialdehyde. 4-Methylcatechol + Oxygen <=> 2-Hydroxy-5-methyl-cis,cis-muconic semialdehyde (R05295, EC 1.13.11.2). Catalysed by catechol 2,3-dioxygenase: ONR75_02810.
- 2-Hydroxy-5-methyl-cis,cis-muconate <=> 2-Oxo-5-methyl-cis-muconate (R05389, EC 5.3.2.6). Catalysed by 4-oxalocrotonate tautomerase: ONR75_10305, ONR75_26235.
- trans-Cinnamate => cis-3-(3-Carboxyethenyl)-3,5-cyclohexadiene-1,2-diol. trans-Cinnamate + Oxygen + NADH + H+ <=> cis-3-(3-Carboxyethenyl)-3,5-cyclohexadiene-1,2-diol + NAD+ (R06783, EC 1.14.12.19). Catalysed by 3-phenylpropionate/trans-cinnamate dioxygenase ferredoxin reductase component: ONR75_08535, ONR75_09155; 3-phenylpropionate/trans-cinnamate dioxygenase ferredoxin component: ONR75_30005.
- 2-Hydroxy-5-carboxymethylmuconate semialdehyde => 5-Carboxymethyl-2-hydroxymuconate. 2-Hydroxy-5-carboxymethylmuconate semialdehyde + NAD+ + H2O <=> 5-Carboxymethyl-2-hydroxymuconate + NADH + H+ (R04418, EC 1.2.1.60). Catalysed by 5-carboxymethyl-2-hydroxymuconic-semialdehyde dehydrogenase: hpaE (ONR75_23015).
- 5-Carboxymethyl-2-hydroxymuconate <=> 5-Carboxy-2-oxohept-3-enedioate (R04379, EC 5.3.3.10). Catalysed by 5-carboxymethyl-2-hydroxymuconate isomerase: ONR75_09145, ONR75_23010.
- Toluene => Benzyl alcohol. Benzyl alcohol + 2 Oxidized ferredoxin + H2O <=> Toluene + Oxygen + 2 Reduced ferredoxin + 2 H+ (R02550, EC 1.14.13.-). Catalysed by toluene monooxygenase system protein A: ONR75_10240; toluene monooxygenase system protein B: ONR75_10245; toluene monooxygenase system protein D: ONR75_10250; toluene monooxygenase system protein E: ONR75_10255.
- 4-Methylcatechol => 3-Methyl-cis,cis-hexadienedioate. 4-Methylcatechol + Oxygen <=> 3-Methyl-cis,cis-hexadienedioate (R05299, EC 1.13.11.1). Catalysed by catechol 1,2-dioxygenase: ONR75_08390, ONR75_31910.
- 3-Methyl-cis,cis-hexadienedioate <=> 3-Methylmuconolactone (R09229, EC 5.5.1.1). Catalysed by muconate cycloisomerase: ONR75_03785.
- 3,4-Dihydroxybenzoate => 3-Carboxy-cis,cis-muconate. 3,4-Dihydroxybenzoate + Oxygen <=> 3-Carboxy-cis,cis-muconate (R01631, EC 1.13.11.3). Catalysed by protocatechuate 3,4-dioxygenase, alpha subunit: pcaG (ONR75_19390), pcaG (ONR75_31715); protocatechuate 3,4-dioxygenase, beta subunit: pcaH (ONR75_19395), pcaH (ONR75_31720).
- 3-Carboxy-cis,cis-muconate => 2-Carboxy-2,5-dihydro-5-oxofuran-2-acetate. 2-Carboxy-2,5-dihydro-5-oxofuran-2-acetate <=> 3-Carboxy-cis,cis-muconate (R03307, EC 5.5.1.2). Catalysed by 3-carboxy-cis,cis-muconate cycloisomerase: ONR75_12985.
- 2-Carboxy-2,5-dihydro-5-oxofuran-2-acetate => 2-Oxo-2,3-dihydrofuran-5-acetate. 2-Carboxy-2,5-dihydro-5-oxofuran-2-acetate <=> 2-Oxo-2,3-dihydrofuran-5-acetate + CO2 (R03470, EC 4.1.1.44). Catalysed by 4-carboxymuconolactone decarboxylase: ONR75_02815, ONR75_12975, ONR75_15570, ONR75_21285.
- 2,3-Dihydroxytoluene => 2-Hydroxy-6-keto-2,4-heptadienoate. 2,3-Dihydroxytoluene + Oxygen <=> 2-Hydroxy-6-keto-2,4-heptadienoate (R04089, EC 1.13.11.2). Catalysed by catechol 2,3-dioxygenase: ONR75_02810.
- Toluene => 3-Cresol. Toluene + Oxygen + NADPH + H+ <=> 3-Cresol + NADP+ + H2O (R03562, EC 1.14.13.-). Catalysed by toluene monooxygenase system protein A: ONR75_10240; toluene monooxygenase system protein B: ONR75_10245; toluene monooxygenase system protein D: ONR75_10250; toluene monooxygenase system protein E: ONR75_10255.
- Toluene => 4-Cresol. Toluene + NADH + H+ + Oxygen <=> 4-Cresol + NAD+ + H2O (R05666, EC 1.14.13.236). Catalysed by toluene monooxygenase system protein A: ONR75_10240; toluene monooxygenase system protein B: ONR75_10245; toluene monooxygenase system protein D: ONR75_10250; toluene monooxygenase system protein E: ONR75_10255.
- epsilon-Caprolactone => 6-Hydroxyhexanoic acid. epsilon-Caprolactone + H2O <=> 6-Hydroxyhexanoic acid (R03751, EC 3.1.1.17). Catalysed by gluconolactonase: ONR75_11790, ONR75_23085, ONR75_28165.
- 4-Hydroxyphenylacetate => 3,4-Dihydroxyphenylacetate. 4-Hydroxyphenylacetate + Oxygen + NADH + H+ <=> 3,4-Dihydroxyphenylacetate + NAD+ + H2O (R02698, EC 1.14.14.9). Catalysed by 4-hydroxyphenylacetate 3-monooxygenase: ONR75_12150.
- 3-Vinylcatechol => 2-Hydroxy-6-oxoocta-2,4,7-trienoate. 3-Vinylcatechol + Oxygen <=> 2-Hydroxy-6-oxoocta-2,4,7-trienoate (R05404, EC 1.13.11.2). Catalysed by catechol 2,3-dioxygenase: ONR75_02810.
- 2,4-Dichlorophenol => 3,5-Dichlorocatechol. 2,4-Dichlorophenol + Oxygen + NADPH + H+ <=> 3,5-Dichlorocatechol + NADP+ + H2O (R03997, EC 1.14.13.20). Catalysed by 2,4-dichlorophenol 6-monooxygenase: ONR75_23610.
- 2-Chloromaleylacetate => 2-Maleylacetate. 2-Chloromaleylacetate + NADH <=> 2-Maleylacetate + NAD+ + Cl- (R05355, EC 1.3.1.32). Catalysed by maleylacetate reductase: ONR75_08625.
- 4-Chlorophenol => 4-Chlorocatechol. 4-Chlorophenol + Oxygen + NADPH + H+ <=> 4-Chlorocatechol + NADP+ + H2O (R05441, EC 1.14.13.20). Catalysed by 2,4-dichlorophenol 6-monooxygenase: ONR75_23610.
- Phenylpropanoate => cis-3-(Carboxy-ethyl)-3,5-cyclo-hexadiene-1,2-diol. Phenylpropanoate + Oxygen + NADH + H+ <=> cis-3-(Carboxy-ethyl)-3,5-cyclo-hexadiene-1,2-diol + NAD+ (R06782, EC 1.14.12.19). Catalysed by 3-phenylpropionate/trans-cinnamate dioxygenase ferredoxin reductase component: ONR75_08535, ONR75_09155; 3-phenylpropionate/trans-cinnamate dioxygenase ferredoxin component: ONR75_30005.
- 1-Hydroxymethylnaphthalene => 1-Naphthaldehyde. 1-Hydroxymethylnaphthalene + NAD+ <=> 1-Naphthaldehyde + NADH + H+ (R06917, EC 1.1.1.1). Catalysed by S-(hydroxymethyl)glutathione dehydrogenase / alcohol dehydrogenase: ONR75_08475, ONR75_25455; alcohol dehydrogenase, propanol-preferring: ONR75_00180, ONR75_11600, ONR75_20220, ONR75_22645.
- (2-Naphthyl)methanol => 2-Naphthaldehyde. (2-Naphthyl)methanol + NAD+ <=> 2-Naphthaldehyde + NADH + H+ (R06927, EC 1.1.1.1). Catalysed by S-(hydroxymethyl)glutathione dehydrogenase / alcohol dehydrogenase: ONR75_08475, ONR75_25455; alcohol dehydrogenase, propanol-preferring: ONR75_00180, ONR75_11600, ONR75_20220, ONR75_22645.
- 2-Bromomaleylacetate => 2-Maleylacetate. 2-Bromomaleylacetate + NADH + H+ <=> 2-Maleylacetate + NAD+ + Bromide (R07781, EC 1.3.1.32). Catalysed by maleylacetate reductase: ONR75_08625.

Name of this pathway: Degradation of aromatic compounds - Rhodopseudomonas sp. P2A-2r
KEGG pathway rhor01220
Class: Pathway map
